Butanoate metabolism in Phocaeicola vulgatus
Subsystem of 821.4637 (emmamglass/ProbioticsAndWomensHealth), a genome-scale metabolic model of Phocaeicola vulgatus. It holds 4 reactions and 4 genes.
The model file names no subsystems; reactions are grouped by the subsystem or pathway that their identifiers have in BiGG, VMH, KEGG or MetaCyc, so a group may be only a fragment of its pathway.
Gene identifiers with a prefix, such as gtl:EP073_02575, appear to be sequence matches in KEGG and can belong to other species.

1. rxn02527, EC 1.1.1.-
   Butanal + NADH + H+ <-> n-Butanol + NAD  (cytosol)
   Genes: gtl:EP073_02575

2. ENZRXN-201-RXN, EC 1.1.1.-
   NADPH + H+ + Butanal <-> NADP + n-Butanol  (cytosol)
   Genes: gtl:EP073_02575

3. Butanoyl-Coa:Phosphate Butanoyltransferase, EC 2.3.1.19
   Phosphate + Butyryl-CoA <-> Butanoylphosphate + CoA  (cytosol)
   Genes: bvu:BVU_1319 or cni:Calni_0776

4. Atp:Butanoate 1-Phosphotransferase, EC 2.7.2.7
   Butyrate + ATP <-> ADP + Butanoylphosphate  (cytosol)
   Genes: bvu:BVU_1320

Genes: gtl:EP073_02575, bvu:BVU_1319, cni:Calni_0776, bvu:BVU_1320